One subsystem of Path2Models BMID000000142307, a genome-scale metabolic model of Bacillus licheniformis (strain DSM 13 / ATCC 14580): 3 reactions and 4 genes.
The model assigns no subsystems; reactions are grouped by the KEGG pathway of their KEGG reaction, so a group may be only a fragment of its pathway. Arrows are two-way because the pipeline did not curate directions.

reaction | equation | compartment | EC | gene rule | PMID
acetaldehyde:NAD+ oxidoreductase (CoA-acetylating) | H(+) + NADH(2-) + acetyl-CoA(4-) <-> CoA + acetaldehyde + NAD(+) | intracellular | 1.2.1.10 | BLi04290 | -
R03966 | (3E)-2-oxohex-3-enedioate <-> (3E)-2-oxohex-3-enedioate | intracellular | 5.3.2.-, 5.3.2.6 | BLi03980 or BLi03992 | -
4-Oxalocrotonate carboxy-lyase | H(+) + (3E)-2-oxohex-3-enedioate <-> CO(2) + 2-Hydroxy-2,4-pentadienoate | intracellular | 4.1.1.77 | BLi03993 | -

Genes: BLi03980, BLi03992, BLi03993, BLi04290

Subsystem: Dioxin degradation